Organism: Caenorhabditis elegans
Category: Metabolite Pathway / Metabolic

Description:
A triglyceride (TG, triacylglycerol, TAG, or triacylglyceride) is an ester derived from glycerol and three fatty acids. Triglycerides are the main constituents of body fat in humans and other animals, as well as vegetable fat (Wikipedia). De novo biosynthesis of triglycerides is also known as the phosphatidic acid pathway. All membrane-localized enzymes are coloured dark green in the image. First, dihydroxyacetone phosphate (or glycerone phosphate) from glycolysis is used by the cytoplasmic enzyme glycerol-3-phosphate dehydrogenase [NAD(+)] to synthesize sn-glycerol 3-phosphate. Second, the mitochondrial outer membrane enzyme glycerol-3-phosphate acyltransferase esterifies an acyl-group to the sn-1 position of sn-glycerol 3-phosphate to form 1-acyl-sn-glycerol 3-phosphate (lysophosphatidic acid or LPA). The next three steps are localized to the endoplasmic reticulum membrane. The enzyme 1-acyl-sn-glycerol-3-phosphate acyltransferase converts LPA into phosphatidic acid (1,2-diacyl-sn-glycerol 3-phosphate) by esterifying an acyl-group to the sn-2 position of the glycerol backbone. Next, phosphatidate phosphatase catalyzes the conversion of phosphatidic acid into diacylglycerol. Last, the enzyme diacylglycerol O-acyltransferase synthesizes triacylglycerol from diacylglycerol and a fatty acyl-CoA.

Steps:
1. NADH + Dihydroxyacetone phosphate + Hydrogen Ion => NAD + Glycerol 3-phosphate; enzyme: Glycerol-3-phosphate dehydrogenase [NAD(+)], cytoplasmic (gpdh-2)
2. Isopentadecanoyl-CoA + Glycerol 3-phosphate => Coenzyme A + LPA(i-15:0/0:0); enzyme: Probable glycerol-3-phosphate acyltransferase, mitochondrial (acl-6)
3. Transport: LPA(i-15:0/0:0) [Mitochondrial Outer Membrane] => LPA(i-15:0/0:0) [Endoplasmic Reticulum Membrane]
4. LPA(i-15:0/0:0) + Palmityl-CoA => Coenzyme A + PA(i-15:0/16:0); enzyme: Putative 1-acyl-sn-glycerol-3-phosphate acyltransferase acl-1 (acl-1)
5. Water + PA(i-15:0/16:0) => DG(i-15:0/16:0/0:0) + Phosphate; enzyme: LiPIN (Mammalian lipodystrophy associated) homolog (lpin-1)
6. DG(i-15:0/16:0/0:0) + Isoheptadecanoyl-CoA => Coenzyme A + TG(i-15:0/16:0/i-17:0); enzyme: O-acyltransferase (mboa-2)

Linked pathways:
Glycolysis via Dihydroxyacetone phosphate

Proteins:
Probable glycerol-3-phosphate dehydrogenase 2 (gpdh-2, P34517); O-acyltransferase (mboa-2, Q9NCE1); LiPIN (Mammalian lipodystrophy associated) homolog (lpin-1, Q9XXT5); Putative 1-acyl-sn-glycerol-3-phosphate acyltransferase acl-1 (acl-1, Q93841); Probable glycerol-3-phosphate acyltransferase, mitochondrial (acl-6, Q22949)

Metabolites:
Coenzyme A; DG(i-15:0/16:0/0:0); Dihydroxyacetone phosphate; Glycerol 3-phosphate; Hydrogen Ion; Isoheptadecanoyl-CoA; Isopentadecanoyl-CoA; LPA(i-15:0/0:0); NAD; NADH; PA(i-15:0/16:0); Palmityl-CoA; Phosphate; TG(i-15:0/16:0/i-17:0); Water

References:
PMID 8944226, PMID 28978773, PMID 26121959, PMID 7906398, PMID 9851916, PMID 11171173

Pathway: De Novo Triacylglycerol Biosynthesis TG(i-15:0/16:0/i-17:0) (SMP0085606, PW086625)